Galactose metabolism in Streptomyces albus J1074
Subsystem of KEGG-2 (Salb-GEM), a genome-scale metabolic model of Streptomyces albus J1074. It holds 16 reactions and 25 genes.

1. UDP-glucose 4-epimerase; (R00291), EC 5.1.3.2
   UDP-glucose ⇌ UDP-alpha-D-galactose  (system)
   Genes: WP_003950277.1 or WP_015507204.1
   Note: Included by getKEGGModelFromOrganism (using HMMs)

2. UDP-glucose:alpha-D-galactose-1-phosphate uridylyltransferase (R00955), EC 2.7.7.12
   UDP-glucose + alpha-D-Galactose 1-phosphate ⇌ UDP-alpha-D-galactose + D-Glucose 1-phosphate  (system)
   Genes: WP_003950276.1
   Note: Included by getKEGGModelFromOrganism (using HMMs)

3. alpha-D-Glucose 1-phosphate 1,6-phosphomutase (R00959), EC 5.4.2.2, 5.4.2.5
   D-Glucose 1-phosphate ⇌ alpha-D-Glucose 6-phosphate  (system)
   Genes: WP_015508239.1 or WP_015507215.1
   Note: Included by getKEGGModelFromOrganism (using HMMs)

4. ATP:alpha-D-glucose 6-phosphotransferase (R01786), EC 2.7.1.1, 2.7.1.2
   ATP + alpha-D-Glucose ⇌ ADP + alpha-D-Glucose 6-phosphate  (system)
   Genes: WP_003947621.1 or WP_003951796.1 or WP_015506693.1 or WP_003949944.1 or WP_010640830.1 or WP_010641289.1 or WP_010641484.1
   Note: Included by getKEGGModelFromOrganism (using HMMs)

5. sucrose glucohydrolase (R00801), EC 3.2.1.10, 3.2.1.20, 3.2.1.26, 3.2.1.48
   H2O + Sucrose ⇌ D-Glucose + D-Fructose  (system)
   Genes: WP_003947729.1 or WP_003951313.1 or WP_015506861.1
   Note: Included by getKEGGModelFromOrganism (using HMMs)

6. Lactose galactohydrolase (R01678), EC 3.2.1.23, 3.2.1.108
   H2O + Lactose ⇌ D-Galactose + alpha-D-Glucose  (system)
   Genes: WP_015506823.1 or WP_015507144.1
   Note: Included by getKEGGModelFromOrganism (using HMMs)

7. D-Galactose:oxygen 6-oxidoreductase (R01098), EC 1.1.3.9
   H2O + Oxygen + D-Galactose → Hydrogen peroxide + D-Galactonate  (system)
   Genes: WP_003950924.1
   Note: Included by getKEGGModelFromOrganism (using HMMs)

8. D-galactose 1-epimerase; (R10619), EC 5.1.3.3
   D-Galactose ⇌ alpha-D-Galactose  (system)
   Genes: WP_015507143.1
   Note: Included by getKEGGModelFromOrganism (using HMMs)

9. ATP:alpha-D-galactose 1-phosphotransferase (R01092), EC 2.7.1.6
   ATP + alpha-D-Galactose ⇌ ADP + alpha-D-Galactose 1-phosphate  (system)
   Genes: WP_015507268.1
   Note: Included by getKEGGModelFromOrganism (using HMMs)

10. Raffinose fructohydrolase (R02410), EC 3.2.1.26
   H2O + Raffinose → D-Fructose + Melibiose  (system)
   Genes: WP_015506861.1
   Note: Included by getKEGGModelFromOrganism (using HMMs)

11. ATP:D-tagatose-6-phosphate 1-phosphotransferase (R03236), EC 2.7.1.11, 2.7.1.56, 2.7.1.144
   ATP + D-Tagatose 6-phosphate ⇌ ADP + D-Tagatose 1,6-bisphosphate  (system)
   Genes: WP_003946794.1 or WP_003950939.1 or WP_003952325.1 or WP_003949940.1
   Note: Included by getKEGGModelFromOrganism (using HMMs)

12. D-tagatose 1,6-bisphosphate D-glyceraldehyde-3-phosphate-lyase (glycerone-phosphate-forming) (R01069), EC 4.1.2.40
   D-Tagatose 1,6-bisphosphate ⇌ Glycerone phosphate + D-Glyceraldehyde 3-phosphate  (system)
   Genes: WP_003949939.1
   Note: Included by getKEGGModelFromOrganism (using HMMs)

13. CTP:D-tagatose 6-phosphate 1-phosphotransferase (R03237), EC 2.7.1.11
   CTP + D-Tagatose 6-phosphate ⇌ CDP + D-Tagatose 1,6-bisphosphate  (system)
   Genes: WP_003952325.1
   Note: Included by getKEGGModelFromOrganism (using HMMs)

14. UTP:D-tagatose 6-phosphate 1-phosphotransferase (R03238), EC 2.7.1.11
   UTP + D-Tagatose 6-phosphate ⇌ UDP + D-Tagatose 1,6-bisphosphate  (system)
   Genes: WP_003952325.1
   Note: Included by getKEGGModelFromOrganism (using HMMs)

15. ITP:D-tagatose 6-phosphate 1-phosphotransferase (R03239), EC 2.7.1.11
   ITP + D-Tagatose 6-phosphate ⇌ IDP + D-Tagatose 1,6-bisphosphate  (system)
   Genes: WP_003952325.1
   Note: Included by getKEGGModelFromOrganism (using HMMs)

16. Stachyose fructohydrolase (R03635), EC 3.2.1.26
   H2O + Stachyose → D-Fructose + D-Gal alpha 1->6D-Gal alpha 1->6D-Glucose  (system)
   Genes: WP_015506861.1
   Note: Included by getKEGGModelFromOrganism (using HMMs)

Genes: WP_003950277.1, WP_015507204.1, WP_003947729.1, WP_003951313.1, WP_015506861.1, WP_003950276.1, WP_015508239.1, WP_015507215.1, WP_003949939.1, WP_015507268.1, WP_003950924.1, WP_015506823.1, WP_015507144.1, WP_003947621.1, WP_003951796.1, WP_015506693.1, WP_003949944.1, WP_010640830.1, WP_010641289.1, WP_010641484.1, WP_003946794.1, WP_003950939.1, WP_003952325.1, WP_003949940.1, WP_015507143.1